EMBL GEMs Paracoccus yeei FDAARGOS 252: 4 hydroxyphenylacetate catabolism
Organism: Paracoccus yeei FDAARGOS 252
6 reactions and 4 genes.
The model file names no subsystems; reactions are grouped by the subsystem or pathway that their identifiers have in BiGG, VMH, KEGG or MetaCyc, so a group may be only a fragment of its pathway.

1. 4 hydroxyphenylacetate 3 monooxygenase FADH2 (4HOXPACMOF), EC 1.14.14.9
   FADH2 + O2 + 4-Hydroxyphenylacetate => FAD + H2O + 3-4-Dihydroxyphenylacetate  (cytosol)
   Genes: E2975_RS04670 [WP_028720533_1] or WP_080621314.1

2. 3 4 dihydroxyphenylacetate 2 3 dioxygenase (DHPDO), EC 1.13.11.15
   O2 + 3-4-Dihydroxyphenylacetate => H+ + 2-Hydroxy-5-carboxymethylmuconate-Semialdehyde  (cytosol)

3. 4 carboxy 2 hydroxymuconate 6 semialdehyde dehydrogenase (CMCMSAD), EC 1.2.1.60
   H2O + NAD+ + 2-Hydroxy-5-carboxymethylmuconate-Semialdehyde => 2 H+ + NADH + 5-Carboxymethyl-2-hydroxymuconate  (cytosol)

4. 5 carboxymethyl 2 hydroxymuconate delta isomerase (CMHMI), EC 5.3.3.10
   5-Carboxymethyl-2-hydroxymuconate => 5-Carboxy-2-oxohept-3-enedioate  (cytosol)

5. 5 carboxy 2 oxohept 3 enedioate decarboxylation (OPTCCL)
   H+ + 5-Carboxy-2-oxohept-3-enedioate => CO2 + 2-Hydroxyhepta-2-4-dienedioate  (cytosol)
   Genes: WP_080621127.1

6. 4 hydroxyphenylacetate 3 monooxygenase nadh (HPA3MO), EC 1.14.14.9
   H+ + NADH + O2 + 4-Hydroxyphenylacetate => H2O + NAD+ + 3-4-Dihydroxyphenylacetate  (cytosol)
   Genes: E2975_RS04670 [WP_028720533_1] or E2975_RS04680 [WP_028720535_1] or WP_080621314.1 or (E2975_RS04670 [WP_028720533_1] and E2975_RS04680 [WP_028720535_1])